2015_04_16_model (marichards/methanococcus): Ubiquinone and other terpenoid-quinone biosynthesis
Organism: an organism or community that the file does not name
11 reactions and 7 genes.
The model file names no subsystems; reactions are grouped by the subsystem or pathway that their identifiers have in BiGG, VMH, KEGG or MetaCyc, so a group may be only a fragment of its pathway.

1. L-Tyrosine:2-oxoglutarate aminotransferase, EC 2.6.1.1, 2.6.1.9, 2.6.1.5, 2.6.1.57
   2-Oxoglutarate + L-Tyrosine <=> L-Glutamate + p-hydroxyphenylpyruvate  (cytosol)
   Genes: mmp1072 or (mmp1216 and mmp1527)

2. chorismate pyruvate-lyase (4-hydroxybenzoate-forming), EC 4.1.3.40
   Chorismate => Pyruvate + 4-Hydroxybenzoate  (cytosol)
   Genes: mmp0543

3. Octaprenyl-hydroxybenzoate decarboxylase, EC 4.1.1.-
   H + 3-Octaprenyl-4-hydroxybenzoate => CO2 + 2-Octaprenylphenol  (cytosol)
   Genes: mmp1288 and mmp1552

4. O-succinylbenzoate-CoA synthase, EC 4.2.1.-, 4.2.1.113
   H2O + Succinylbenzoate <=> SHCHC  (cytosol)

5. rxn03397_c0, EC 2.1.1.-
   S-Adenosyl-L-methionine + 2-Octaprenyl-6-methoxy-1_4-benzoquinone => H + S-Adenosyl-homocysteine + 2-Octaprenyl-3-methyl-6-methoxy-1_4-benzoquinone  (cytosol)
   Genes: mmp0497

6. O-Succinylbenzoate:CoA ligase (AMP-forming), EC 6.2.1.26
   H + CoA + ATP + Succinylbenzoate <=> PPi + AMP + Succinylbenzoyl-CoA  (cytosol)

7. rxn05024, EC 4.1.3.36
   H + Succinylbenzoyl-CoA => H2O + 1_4-Dihydroxy-2-naphthoyl-CoA  (cytosol)

8. rxn05023, EC 3.1.2.-
   H2O + 1_4-Dihydroxy-2-naphthoyl-CoA => H + CoA + 1-4-Dihydroxy-2-naphthoate  (cytosol)

9. Chorismate hydroxymutase, EC 5.4.4.2, 5.4.99.6
   Chorismate <=> Isochorismate  (cytosol)

10. 2-succinyl-5-enolpyruvyl-6-hydroxy-3-cyclohexene-1-carboxylate, EC 2.2.1.9
   H + 2-Oxoglutarate + Isochorismate => CO2 + 2-Succinyl-5-enolpyruvyl-6-hydroxy-3-cyclohexene-1-carboxylate  (cytosol)

11. 2-succinyl-6-hydroxy-2,4-cyclohexadiene-1-carboxylate synthase, EC 4.2.99.20
   2-Succinyl-5-enolpyruvyl-6-hydroxy-3-cyclohexene-1-carboxylate => Pyruvate + SHCHC  (cytosol)